Pathway: Biosynthesis of nucleotide sugars - Moraxella ovis
KEGG pathway moi01250
Organism: Moraxella ovis (Prokaryotes > Bacteria > other Gammaproteobacteria > Moraxella)
Projected from a reference pathway through KEGG orthologs, so not all of it need apply to this organism.
Class: Pathway map

[UDP-MurNAc biosynthesis, Fru-6P => UDP-MurNAc (module M00995, complete in this genome)]
1. D-Fructose 6-phosphate => D-Glucosamine 6-phosphate. L-Glutamine + D-Fructose 6-phosphate <=> L-Glutamate + D-Glucosamine 6-phosphate (R00768, EC 2.6.1.16). Catalysed by glutamine---fructose-6-phosphate transaminase (isomerizing): MOVS_09960.
2. D-Glucosamine 6-phosphate => alpha-D-Glucosamine 1-phosphate. alpha-D-Glucosamine 1-phosphate <=> D-Glucosamine 6-phosphate (R02060, EC 5.4.2.10). Catalysed by phosphoglucosamine mutase: glmM (MOVS_03290).
3. alpha-D-Glucosamine 1-phosphate => N-Acetyl-alpha-D-glucosamine 1-phosphate. Acetyl-CoA + alpha-D-Glucosamine 1-phosphate <=> CoA + N-Acetyl-alpha-D-glucosamine 1-phosphate (R05332, EC 2.3.1.157). Catalysed by bifunctional UDP-N-acetylglucosamine pyrophosphorylase / glucosamine-1-phosphate N-acetyltransferase: glmU (MOVS_00810).
4. N-Acetyl-alpha-D-glucosamine 1-phosphate => UDP-N-acetyl-alpha-D-glucosamine. UTP + N-Acetyl-alpha-D-glucosamine 1-phosphate <=> Diphosphate + UDP-N-acetyl-alpha-D-glucosamine (R00416, EC 2.7.7.23). Catalysed by bifunctional UDP-N-acetylglucosamine pyrophosphorylase / glucosamine-1-phosphate N-acetyltransferase: glmU.
5. UDP-N-acetyl-alpha-D-glucosamine => UDP-N-acetyl-3-(1-carboxyvinyl)-D-glucosamine. Phosphoenolpyruvate + UDP-N-acetyl-alpha-D-glucosamine <=> UDP-N-acetyl-3-(1-carboxyvinyl)-D-glucosamine + Orthophosphate (R00660, EC 2.5.1.7). Catalysed by UDP-N-acetylglucosamine 1-carboxyvinyltransferase: MOVS_01030.
6. UDP-N-acetyl-3-(1-carboxyvinyl)-D-glucosamine => UDP-N-acetylmuramate. UDP-N-acetylmuramate + NAD+ <=> UDP-N-acetyl-3-(1-carboxyvinyl)-D-glucosamine + NADH + H+ (R03191, EC 1.3.1.98). Catalysed by UDP-N-acetylmuramate dehydrogenase: MOVS_03435. Alternatively: UDP-N-acetylmuramate + NADP+ <=> UDP-N-acetyl-3-(1-carboxyvinyl)-D-glucosamine + NADPH + H+ (R03192, EC 1.3.1.98). Catalysed by UDP-N-acetylmuramate dehydrogenase: MOVS_03435.

[CMP-KDO biosynthesis, ribulose-5P => CMP-KDO (module M00063, complete in this genome)]
1. D-Ribulose 5-phosphate => D-Arabinose 5-phosphate. D-Arabinose 5-phosphate <=> D-Ribulose 5-phosphate (R01530, EC 5.3.1.13). Catalysed by arabinose-5-phosphate isomerase: MOVS_05920.
2. D-Arabinose 5-phosphate => 3-Deoxy-D-manno-octulosonate 8-phosphate. 3-Deoxy-D-manno-octulosonate 8-phosphate + Orthophosphate <=> Phosphoenolpyruvate + D-Arabinose 5-phosphate + H2O (R03254, EC 2.5.1.55). Catalysed by 2-dehydro-3-deoxyphosphooctonate aldolase (KDO 8-P synthase): MOVS_03095.
3. 3-Deoxy-D-manno-octulosonate 8-phosphate => 3-Deoxy-D-manno-octulosonate. 3-Deoxy-D-manno-octulosonate 8-phosphate + H2O <=> 3-Deoxy-D-manno-octulosonate + Orthophosphate (R03350, EC 3.1.3.45). Catalysed by 3-deoxy-D-manno-octulosonate 8-phosphate phosphatase (KDO 8-P phosphatase): MOVS_05915.
4. 3-Deoxy-D-manno-octulosonate => CMP-3-deoxy-D-manno-octulosonate. CTP + 3-Deoxy-D-manno-octulosonate <=> Diphosphate + CMP-3-deoxy-D-manno-octulosonate (R03351, EC 2.7.7.38). Catalysed by 3-deoxy-manno-octulosonate cytidylyltransferase (CMP-KDO synthetase): MOVS_06315.

[UDP-MurNAc biosynthesis, anhMurNAc => UDP-MurNAc (module M00996, complete in this genome)]
1. 1,6-Anhydro-N-acetyl-beta-muramate => N-Acetylmuramic acid 6-phosphate. ATP + 1,6-Anhydro-N-acetyl-beta-muramate + H2O <=> ADP + N-Acetylmuramic acid 6-phosphate (R12755, EC 2.7.1.170). Catalysed by anhydro-N-acetylmuramic acid kinase: MOVS_00080.
2. N-Acetylmuramic acid 6-phosphate => N-Acetylmuramate. N-Acetylmuramic acid 6-phosphate + H2O <=> N-Acetylmuramate + Orthophosphate (R11785, EC 3.1.3.105). Catalysed by N-acetyl-D-muramate 6-phosphate phosphatase: MOVS_10020.
3. N-Acetylmuramate => N-Acetylmuramic acid alpha-1-phosphate. N-Acetylmuramate + ATP <=> N-Acetylmuramic acid alpha-1-phosphate + ADP (R11024, EC 2.7.1.221). Catalysed by N-acetylmuramate 1-kinase: MOVS_03680.
4. N-Acetylmuramic acid alpha-1-phosphate => UDP-N-acetylmuramate. N-Acetylmuramic acid alpha-1-phosphate + UTP <=> UDP-N-acetylmuramate + Diphosphate (R11025, EC 2.7.7.99). Catalysed by N-acetyl-alpha-D-muramate 1-phosphate uridylyltransferase: MOVS_03685.

[GDP-Man biosynthesis, Man => GDP-Man (module M01015, partly present)]
1. D-Mannose => D-Mannose 6-phosphate. Reaction R01326. No gene is listed for this step.
2. D-Mannose 6-phosphate <=> D-Mannose 1-phosphate (R01818, EC 5.4.2.8). Catalysed by phosphomannomutase: MOVS_10080.
3. D-Mannose 1-phosphate => GDP-mannose. GTP + D-Mannose 1-phosphate <=> Diphosphate + GDP-mannose (R00885, EC 2.7.7.13). Catalysed by mannose-1-phosphate guanylyltransferase: cpsB (MOVS_04520).

[Further reactions]
D-Glucose 1-phosphate => UDP-glucose. UTP + D-Glucose 1-phosphate <=> Diphosphate + UDP-glucose (R00289, EC 2.7.7.9). Catalysed by UTP--glucose-1-phosphate uridylyltransferase: MOVS_00405.
UDP-glucose => UDP-glucuronate. UDP-glucose + H2O + 2 NAD+ <=> UDP-glucuronate + 2 NADH + 2 H+ (R00286, EC 1.1.1.22). Catalysed by UDPglucose 6-dehydrogenase: MOVS_00415.
alpha-D-Glucose 6-phosphate <=> D-Fructose 6-phosphate (R13199, EC 5.3.1.9). Catalysed by glucose-6-phosphate isomerase: MOVS_00410.
N-Acetyl-D-glucosamine => N-Acetyl-alpha-D-glucosamine 1-phosphate. N-Acetyl-D-glucosamine + ATP <=> N-Acetyl-alpha-D-glucosamine 1-phosphate + ADP (R08968, EC 2.7.1.162, 2.7.1.-). Catalysed by N-acetylmuramate 1-kinase: MOVS_03680.

[Modules complete in this genome]
CMP-KDO biosynthesis, ribulose-5P => CMP-KDO (M00063)
UDP-GlcNAc biosynthesis, prokaryotes, Fru-6P => UDP-GlcNAc (M00909)
UDP-MurNAc biosynthesis, Fru-6P => UDP-MurNAc (M00995)
UDP-MurNAc biosynthesis, anhMurNAc => UDP-MurNAc (M00996)
